39482.0 (lanl/friendlyNets): Butanoate metabolism
Organism: Faecalicatena contorta
4 reactions and 10 genes.
The model file names no subsystems; reactions are grouped by the subsystem or pathway that their identifiers have in BiGG, VMH, KEGG or MetaCyc, so a group may be only a fragment of its pathway.

reaction | equation | compartment | EC | gene rule | PMID
Butanoyl-CoA:acetate CoA-transferase | Butyryl-CoA + Acetate <-> Butyrate + Acetyl-CoA | cytosol | 2.8.3.8 | WP_050639380.1 | -
ATP:butanoate 1-phosphotransferase | ATP + Butyrate <-> Butanoylphosphate + ADP | cytosol | 2.7.2.7 | WP_055152600.1 | -
rxn02527 | Butanal + NADH + H+ <-> n-Butanol + NAD | cytosol | 1.1.1.- | WP_055154806.1 or WP_055154617.1 or WP_055153188.1 or WP_050639339.1 or WP_050641902.1 | -
Acetoacetate:CoA ligase (AMP-forming) | ATP + CoA + Acetoacetate -> PPi + AMP + H+ + Acetoacetyl-CoA | cytosol | 6.2.1.16 | WP_055154622.1 or WP_173020107.1 or WP_055153579.1 | -

Genes: WP_050639380.1, WP_055154806.1, WP_055154617.1, WP_055153188.1, WP_050639339.1, WP_050641902.1, WP_055154622.1, WP_173020107.1, WP_055153579.1, WP_055152600.1